AGORA2 Acinetobacter nosocomialis NIPH 2119: Tryptophan metabolism
Organism: Acinetobacter nosocomialis NIPH 2119
11 reactions and 17 genes.

1. Acetyl Coenzyme A C-Acetyltransferase (ACACT1r), EC 2.3.1.9
   2 Acetyl-CoA <=> Acetoacetyl-CoA + Coenzyme A  (cytosol)
   Genes: (F984_RS21365 or F984_RS07270 or F984_RS21320 or F984_RS16790 or F984_RS09470) or (F984_RS08500 or F984_RS11335 or F984_RS16790 or F984_RS09470 or F984_RS21320 or F984_RS08690 or F984_RS07270 or F984_RS21365)

2. anthranilate synthase (ANS), EC 4.1.3.27
   chorismate + L-glutamine => anthranilate + L-glutamate + proton + Pyruvate  (cytosol)
   Genes: F984_RS05560 and F984_RS16940

3. anthranilate phosphoribosyltransferase (ANPRT), EC 2.4.2.18
   anthranilate + 5-Phospho-alpha-D-ribose 1-diphosphate => Diphosphate + N-(5-Phospho-D-ribosyl)anthranilate  (cytosol)
   Genes: F984_RS05545

4. phosphoribosylanthranilate isomerase (PRAI), EC 5.3.1.24
   N-(5-Phospho-D-ribosyl)anthranilate <=> 1-(2-Carboxyphenylamino)-1-deoxy-D-ribulose 5-phosphate  (cytosol)
   Genes: F984_RS21205

5. indole-3-glycerol-phosphate synthase (IGPS), EC 4.1.1.48
   1-(2-Carboxyphenylamino)-1-deoxy-D-ribulose 5-phosphate + proton => C-(3-Indolyl)-glycerol 3-phosphate + Carbon dioxide + Water  (cytosol)
   Genes: F984_RS05540

6. tryptophan synthase (indoleglycerol phosphate) (TRPS1), EC 4.2.1.20
   C-(3-Indolyl)-glycerol 3-phosphate + L-serine => Glyceraldehyde 3-phosphate + Water + L-tryptophan  (cytosol)
   Genes: F984_RS21210 and F984_RS21240

7. (1S,2R)-1-C-(indol-3-yl)glycerol 3-phosphate (TRPS3r), EC 4.2.1.20
   C-(3-Indolyl)-glycerol 3-phosphate <=> Glyceraldehyde 3-phosphate + Indole  (cytosol)
   Genes: F984_RS21240 and F984_RS21210

8. tryptophan synthase (indole) (TRPS2), EC 4.2.1.122, 4.2.1.20
   Indole + L-serine => Water + L-tryptophan  (cytosol)
   Genes: F984_RS21240 and F984_RS21210

9. anthranilate synthase 2 (ANS2), EC 4.1.3.27
   chorismate + Ammonium => anthranilate + Water + proton + Pyruvate  (cytosol)
   Genes: F984_RS05560 and F984_RS16940

10. N-Formyl-L-Kynurenine Amidohydrolase (FKYNH), EC 3.5.1.9
   N-formyl-L-kynurenine + Water => L-kynurenine + Formate + proton  (cytosol)
   Genes: F984_RS08150

11. 3-Hydroxy-L-Kynurenine Hydrolase (HKYNH), EC 3.7.1.3
   Water + 3-hydroxy-L-kynurenine => 3-hydroxyanthranilate + L-alanine  (cytosol)
   Genes: F984_RS08140